One subsystem of Path2Models BMID000000142409, a genome-scale metabolic model of Chlamydia psittaci WS/RT/E30: 12 reactions and 12 genes.
The model assigns no subsystems; reactions are grouped by the KEGG pathway of their KEGG reaction, so a group may be only a fragment of its pathway. Arrows are two-way because the pipeline did not curate directions.

reaction | equation | compartment | EC | gene rule | PMID
D-fructose-1,6-bisphosphate D-glyceraldehyde-3-phosphate-lyase (glycerone-phosphate-forming) | D-fructofuranose 1,6-bisphosphate(4-) ⇌ D-glyceraldehyde 3-phosphate + glycerone phosphate | intracellular | 4.1.2.13 | B601_0547 | -
2-Phospho-D-glycerate 2,3-phosphomutase | 3-phospho-D-glycerate ⇌ 2-phospho-D-glycerate | intracellular | 5.4.2.1, 5.4.2.4 | B601_0975 | -
2-phospho-D-glycerate hydro-lyase (phosphoenolpyruvate-forming) | H2O + phosphoenolpyruvate ⇌ 2-phospho-D-glycerate | intracellular | 4.2.1.11 | B601_1036 | -
ATP:D-fructose-6-phosphate 1-phosphotransferase | H(+) + D-fructofuranose 1,6-bisphosphate(4-) + ADP ⇌ ATP + beta-D-fructofuranose 6-phosphate(2-) | intracellular | 2.7.1.11 | B601_0653 | -
D-Fructose-1,6-bisphosphate 1-phosphohydrolase | H2O + D-fructofuranose 1,6-bisphosphate(4-) ⇌ beta-D-fructofuranose 6-phosphate(2-) + phosphate | intracellular | 3.1.3.11 | B601_0653 | -
(S)-malate:NAD+ oxidoreductase | H(+) + NADH(2-) + oxaloacetate ⇌ NAD(+) + (S)-malate | intracellular | 1.1.1.299, 1.1.1.37, 1.1.1.38 | B601_0782 | -
phosphate:oxaloacetate carboxy-lyase (adding phosphate;phosphoenolpyruvate-forming) | H(+) + oxaloacetate + phosphate ⇌ CO(2) + H2O + phosphoenolpyruvate | intracellular | 4.1.1.31 | B601_0988 | -
pyruvate:ferredoxin 2-oxidoreductase (CoA-acetylating) | H(+) + CO(2) + reduced ferredoxin + acetyl-CoA(4-) ⇌ CoA + oxidized ferredoxin + pyruvate | intracellular | 1.2.7.-, 1.2.7.1 | B601_0522 or B601_0523 or B601_0524 or B601_1006 | -
ATP:pyruvate,water phosphotransferase | H2O + pyruvate + ATP ⇌ 2 H(+) + AMP + phosphoenolpyruvate + phosphate | intracellular | 2.7.9.2 | B601_0721 | -
5,10-Methylenetetrahydrofolate:glycine hydroxymethyltransferase | (6R)-5,10-methylenetetrahydrofolate + H2O + glycine ⇌ L-serine + (6S)-5,6,7,8-tetrahydrofolate | intracellular | 2.1.2.1 | B601_0252 | -
5,10-methylenetetrahydromethanopterin:glycine hydroxymethyltransferase | H2O + glycine + 5,10-methylenetetrahydromethanopterin(3-) ⇌ L-serine + 5,6,7,8-tetrahydromethanopterin(3-) | intracellular | 2.1.2.-, 2.1.2.1 | B601_0252 | -
L-Serine:glyoxylate aminotransferase | L-serine + glyoxylate ⇌ glycine + 3-hydroxypyruvate | intracellular | 2.6.1.45 | B601_0252 | -

Subsystem: Methane metabolism